2702.191 (emmamglass/bacterialvaginosis_interactions): Pantothenate and CoA biosynthesis
Organism: Gardnerella vaginalis
9 reactions and 7 genes.
The model file names no subsystems; reactions are grouped by the subsystem or pathway that their identifiers have in BiGG, VMH, KEGG or MetaCyc, so a group may be only a fragment of its pathway.
Gene identifiers with a prefix, such as gvh:HMPREF9231_0649, appear to be sequence matches in KEGG and can belong to other species.

1. ATP:pantothenate 4'-phosphotransferase (rxn02128_c), EC 2.7.1.33, 2.7.1.34
   Pantetheine + ATP ⇌ Phosphopantetheine + ADP + H+  (cytosol)
   Genes: gvh:HMPREF9231_0649

2. Pantetheine-Phosphate Adenylyltransferase (rxn32643_c), EC 2.7.7.3
   ATP + Phosphopantetheine → PPi + Dephospho-CoA  (cytosol)
   Genes: gvh:HMPREF9231_0402

3. Dephospho-Coa Kinase (rxn33067_c), EC 2.7.1.24
   Dephospho-CoA + ATP → ADP + CoA + H+  (cytosol)
   Genes: gva:HMPREF0424_0605 or gvh:HMPREF9231_0594

4. ATP:pantothenate 4'-phosphotransferase (rxn03047_c), EC 2.7.1.33
   N-Pantothenoylcysteine + ATP ⇌ (R)-4'-Phosphopantothenoyl-L-cysteine + ADP + H+  (cytosol)
   Genes: gvh:HMPREF9231_0649

5. CoA:apo-[acyl-carrier-protein] pantetheinephosphotransferase (rxn06023_c), EC 2.7.8.-, 2.7.8.7
   apo-ACP + CoA ⇌ ACP + Adenosine 3-5-bisphosphate  (cytosol)
   Genes: gvh:HMPREF9231_0309

6. (R)-Pantoate:NADP+ 2-oxidoreductase (rxn37906_c), EC 1.1.1.169
   Pantoate + NADP ⇌ 2-Dehydropantoate + NADPH + H+  (cytosol)
   Genes: gvh:HMPREF9231_0081

7. Acetolactate Synthase (rxn33164_c), EC 2.2.1.6
   2 Pyruvate + H+ → ALCTT + CO2  (cytosol)
   Genes: gvh:HMPREF9231_0674

8. (R)-pantetheine amidohydrolase (rxn02130_c), EC 3.5.1.92
   H2O + Pantetheine ⇌ Cysteamine + PAN  (cytosol)

9. ATP:pantothenate 4'-phosphotransferase (rxn12510_c), EC 2.7.1.33
   PAN + ATP ⇌ 4-phosphopantothenate + ADP + H+  (cytosol)
   Genes: gvh:HMPREF9231_0649

Genes: gvh:HMPREF9231_0649, gvh:HMPREF9231_0309, gva:HMPREF0424_0605, gvh:HMPREF9231_0594, gvh:HMPREF9231_0402, gvh:HMPREF9231_0081, gvh:HMPREF9231_0674